One subsystem of Lactobacillus taiwanensis strain 103j (Tjmoutinho/Lactobacillus), a genome-scale metabolic model of Lactobacillus taiwanensis: 5 reactions and 6 genes.
The model file names no subsystems; reactions are grouped by the subsystem or pathway that their identifiers have in BiGG, VMH, KEGG or MetaCyc, so a group may be only a fragment of its pathway.

- Glucose-1-phosphate + TTP <-> PPi + dTDPglucose in the cytosol. dTTP:alpha-D-glucose-1-phosphate thymidylyltransferase (EC 2.7.7.24), encoded by 508451_._27_._peg_._1286.
- dTDPglucose -> H2O + dTDP-4-oxo-6-deoxy-D-glucose in the cytosol. dTDPglucose 4,6-hydro-lyase (EC 4.2.1.46), encoded by 508451_._27_._peg_._1287.
- dTDP-4-oxo-6-deoxy-D-glucose <-> dTDP-4-oxo-L-rhamnose in the cytosol. dTDP-4-dehydro-6-deoxy-D-glucose 3,5-epimerase (EC 5.1.3.13), encoded by 508451_._27_._peg_._1285.
- NADP + dTDP-rhamnose <-> NADPH + H+ + dTDP-4-oxo-L-rhamnose in the cytosol. dTDP-6-deoxy-L-mannose:NADP+ 4-oxidoreductase (EC 1.1.1.133), encoded by 508451_._27_._peg_._1284 or 508451_._27_._peg_._1284.
- ATP + Streptomycin <-> ADP + Streptomycin 6-phosphate in the cytosol. ATP:streptomycin 6-phosphotransferase (EC 2.7.1.72), encoded by 508451_._27_._peg_._1833 or 508451_._27_._peg_._1834.

Subsystem: Streptomycin biosynthesis